Starch and sucrose metabolism in Lactiplantibacillus plantarum
Subsystem of Lactobacillus plantarum strain FlyG3.1.8 (Tjmoutinho/Lactobacillus), a genome-scale metabolic model of Lactiplantibacillus plantarum. It holds 10 reactions and 16 genes.
The model file names no subsystems; reactions are grouped by the subsystem or pathway that their identifiers have in BiGG, VMH, KEGG or MetaCyc, so a group may be only a fragment of its pathway.

- ATP + Glucose-1-phosphate ⇌ PPi + ADPglucose in the cytosol. ATP:alpha-D-glucose-1-phosphate adenylyltransferase (EC 2.7.7.27), encoded by 1590_._617_._peg_._1591 and 1590_._617_._peg_._1592.
- Phosphate + TRHL ⇌ D-Glucose + beta-D-Glucose 1-phosphate in the cytosol. alpha,alpha-Trehalose:orthophosphate beta-D-glucosyltransferase (EC 2.4.1.64), encoded by 1590_._617_._peg_._1451 or 1590_._617_._peg_._311.
- Phosphate + Maltose ⇌ D-Glucose + beta-D-Glucose 1-phosphate in the cytosol. Maltose:phosphate 1-beta-D-glucosyltransferase (EC 2.4.1.8), encoded by 1590_._617_._peg_._1451 or 1590_._617_._peg_._311.
- H2O + Trehalose 6-phosphate ⇌ D-Glucose + D-glucose-6-phosphate in the cytosol. alpha,alpha-Trehalose-6-phosphate phosphoglucohydrolase (EC 3.2.1.122, 3.2.1.93), encoded by 1590_._617_._peg_._1383 or 1590_._617_._peg_._1384 or 1590_._617_._peg_._2347.
- H2O + Amylotriose ⇌ D-Glucose + Maltose in the cytosol. Maltodextrin glucosidase (maltotriose) (EC 2.4.1.8, 3.2.1.20), encoded by 1590_._617_._peg_._1440 or 1590_._617_._peg_._1443 or 1590_._617_._peg_._1458.
- H2O + Maltose → 2 D-Glucose in the cytosol. maltose glucohydrolase (EC 3.2.1.20), encoded by (1590_._617_._peg_._1440 or 1590_._617_._peg_._1443 or 1590_._617_._peg_._1458) or 1590_._617_._peg_._3155 or 1590_._617_._peg_._1665.
- beta-D-Glucose 1-phosphate ⇌ beta-D-Glucose 6-phosphate in the cytosol. beta-D-Glucose 1-phosphate 1,6-phosphomutase (EC 5.4.2.6), encoded by (1590_._617_._peg_._1557 or 1590_._617_._peg_._1585) or (1590_._617_._peg_._1557 or 1590_._617_._peg_._1585).
- H2O + CELB → 2 beta-D-Glucose in the cytosol. cellobiose glucohydrolase (EC 3.2.1.21), encoded by 1590_._617_._peg_._1667.
- H+ + Glucose-1-phosphate + 1,3-Bisphospho-D-glycerate ⇌ 3-Phosphoglycerate + alpha-D-glucose-1,6-biphosphate in the cytosol. 3-phospho-D-glyceroyl-phosphate:alpha-D-glucose-1-phosphate 6-phosphotransferase (EC 2.7.1.106), encoded by 1590_._617_._peg_._159.
- H2O + CELB → 2 D-Glucose in the cytosol. cellobiose glucohydrolase (EC 3.2.1.21, 3.2.1.74), encoded by 1590_._617_._peg_._1667.

Genes: 1590_._617_._peg_._1440, 1590_._617_._peg_._1443, 1590_._617_._peg_._1458, 1590_._617_._peg_._3155, 1590_._617_._peg_._1665, 1590_._617_._peg_._1591, 1590_._617_._peg_._1592, 1590_._617_._peg_._1451, 1590_._617_._peg_._311, 1590_._617_._peg_._1667, 1590_._617_._peg_._159, 1590_._617_._peg_._1557, 1590_._617_._peg_._1585, 1590_._617_._peg_._1383, 1590_._617_._peg_._1384, 1590_._617_._peg_._2347